Energy Metabolism in an organism or community that the file does not name
Subsystem of SRR9220350.asm1 (Gibbons-Lab/2021_microbiome_course_data), a genome-scale metabolic model of an organism or community that the file does not name. It holds 5 reactions and 13 genes.
The model file names no subsystems; reactions are grouped by the subsystem or pathway that their identifiers have in BiGG, VMH, KEGG or MetaCyc, so a group may be only a fragment of its pathway.

1. Cytochrome-c oxidase (2 protons translocated) periplasm, EC 1.9.3.1
   2 Ferrocytochrome C [cytosol] + 4 H+ [cytosol] + 0.5 O2 [cytosol] -> 2 Ferricytochrome c [cytosol] + H2O [cytosol] + 2 H+ [periplasm]
   Genes: k141_44_56 and k141_44_57
   MetaNetX MNXR138189

2. Menaquinone cytochrome oxidoreductase (periplasmic) 3 proton translocated / 2e-
   2 Ferricytochrome c [cytosol] + H+ [cytosol] + Menaquinol 8 [cytosol] -> 2 Ferrocytochrome C [cytosol] + 3 H+ [periplasm] + Menaquinone 8 [cytosol]
   Genes: k141_147_73
   MetaNetX MNXR138201

3. Menaquinone:FAD oxidoreductase
   FADH2 + Menaquinone 8 -> FAD + Menaquinol 8  (cytosol)
   Genes: k141_130_26 or k141_130_27 or k141_35_94
   MetaNetX MNXR99213

4. Formate Dehydrogenase (menaquinone-8) (periplasm) 2 protons, EC 1.2.2.1
   Formate [periplasm] + 3 H+ [cytosol] + Menaquinone 8 [cytosol] -> CO2 [periplasm] + 2 H+ [periplasm] + Menaquinol 8 [cytosol]
   Genes: k141_98_19 and k141_98_20
   MetaNetX MNXR99482

5. Hydrogenase (menaquinone8: 2 protons)
   Hydrogen [cytosol] + 2 H+ [cytosol] + Menaquinone 8 [cytosol] -> 2 H+ [extracellular space] + Menaquinol 8 [cytosol]
   Genes: k141_102_77 and k141_102_94 and k141_102_95 and k141_15_63 and k141_46_70
   Rhea 29051, 29052; MetaNetX MNXR100754